2014_12_1_keggIDs_in_common (marichards/methanococcus): Nitrogen metabolism
Organism: an organism or community that the file does not name
3 reactions and 8 genes.
The model file names no subsystems; reactions are grouped by the subsystem or pathway that their identifiers have in BiGG, VMH, KEGG or MetaCyc, so a group may be only a fragment of its pathway.

- 16 H2O + 16 ATP + 4 Reducedferredoxin + N2 → 6 H + 16 Phosphate + 16 ADP + 2 NH3 + 4 Oxidizedferredoxin + H2 in the cytosol. reduced ferredoxin:dinitrogen oxidoreductase (ATP-hydrolysing) (EC 1.18.6.1), encoded by mmp0853 and mmp0856 and mmp0857 and mmp0858 and mmp0859 and mmp0860.
- 2 H + Carbamate ⇌ CO2 + NH3 in the cytosol. carbamate hydro-lyase (EC 4.2.1.104), no gene assigned.
- CO2 + H2O → H + H2CO3 in the cytosol. Carbonic acid hydro-lyase (EC 4.2.1.1), encoded by mmp1299 or mmp0049.

Genes: mmp0853, mmp0856, mmp0857, mmp0858, mmp0859, mmp0860, mmp1299, mmp0049